A KEGG organism pathway
Organism: Mycobacterium tuberculosis CCDC5180 (Prokaryotes > Bacteria > Actinomycetota > Mycobacterium)
The steps and any description are KEGG's general ones. This genome's genes are matched to them by orthology.

Reaction sequence 1:
Step 1: 3-Phospho-D-glycerate => 3-Phosphonooxypyruvate. 3-Phospho-D-glycerate + NAD+ <=> 3-Phosphonooxypyruvate + NADH + H+ (R01513, EC 1.1.1.95). Catalysed by D-3-phosphoglycerate dehydrogenase / 2-oxoglutarate reductase: CCDC5180_0665, CCDC5180_2716.
Step 2: 3-Phosphonooxypyruvate => O-Phospho-L-serine. O-Phospho-L-serine + 2-Oxoglutarate <=> 3-Phosphonooxypyruvate + L-Glutamate (R04173, EC 2.6.1.52). Catalysed by phosphoserine aminotransferase: CCDC5180_0808.
Step 3: O-Phospho-L-serine => L-Serine. O-Phospho-L-serine + H2O <=> L-Serine + Orthophosphate (R00582, EC 3.1.3.3). Catalysed by phosphoserine phosphatase: CCDC5180_2764.

Reaction sequence 2:
Step 1: 5-Amino-6-(1-D-ribitylamino)uracil => 5-Amino-5-(4-hydroxybenzyl)-6-(D-ribitylimino)-5,6-dihydrouracil. 5-Amino-6-(1-D-ribitylamino)uracil + L-Tyrosine + S-Adenosyl-L-methionine <=> 5-Amino-5-(4-hydroxybenzyl)-6-(D-ribitylimino)-5,6-dihydrouracil + Iminoglycine + L-Methionine + 5'-Deoxyadenosine (R12161, EC 2.5.1.147). Catalysed by FO synthase: CCDC5180_1078.
Step 2: 5-Amino-5-(4-hydroxybenzyl)-6-(D-ribitylimino)-5,6-dihydrouracil => 7,8-Didemethyl-8-hydroxy-5-deazariboflavin. 5-Amino-5-(4-hydroxybenzyl)-6-(D-ribitylimino)-5,6-dihydrouracil + S-Adenosyl-L-methionine <=> 7,8-Didemethyl-8-hydroxy-5-deazariboflavin + Ammonia + L-Methionine + 5'-Deoxyadenosine (R12162, EC 4.3.1.32). Catalysed by FO synthase: CCDC5180_1078.
Step 3: New starting compound: (2S)-2-Phospholactate => (2S)-Lactyl-2-diphospho-5'-guanosine. (2S)-2-Phospholactate + GTP <=> (2S)-Lactyl-2-diphospho-5'-guanosine + Diphosphate (R09397, EC 2.7.7.68). Catalysed by 2-phospho-L-lactate/phosphoenolpyruvate guanylyltransferase: CCDC5180_2704.
Step 4: (2S)-Lactyl-2-diphospho-5'-guanosine + 7,8-Didemethyl-8-hydroxy-5-deazariboflavin => Coenzyme F420-0. 7,8-Didemethyl-8-hydroxy-5-deazariboflavin + (2S)-Lactyl-2-diphospho-5'-guanosine <=> Coenzyme F420-0 + GMP (R09398, EC 2.7.8.28). Catalysed by LPPG:FO 2-phospho-L-lactate transferase: CCDC5180_2972.
Step 5: Coenzyme F420-0 => Coenzyme F420-1. Coenzyme F420-0 + GTP + L-Glutamate <=> Coenzyme F420-1 + GDP + Orthophosphate (R09399, EC 6.3.2.31). Catalysed by dehydro coenzyme F420 reductase / coenzyme F420-0:L-glutamate ligase / coenzyme F420-1:gamma-L-glutamate ligase: CCDC5180_2973.
Step 6: Coenzyme F420-1 => Coenzyme F420. Coenzyme F420-1 + GTP + L-Glutamate <=> Coenzyme F420 + GDP + Orthophosphate (R09400, EC 6.3.2.34). Catalysed by dehydro coenzyme F420 reductase / coenzyme F420-0:L-glutamate ligase / coenzyme F420-1:gamma-L-glutamate ligase: CCDC5180_2973.

Reaction sequence 3 (genes listed for only part of it):
Step 1: D-Ribulose 5-phosphate + Formaldehyde => D-arabino-Hex-3-ulose 6-phosphate. Reaction R05338. No gene is listed for this step.
Step 2: D-arabino-Hex-3-ulose 6-phosphate => D-Fructose 6-phosphate. Reaction R05339. No gene is listed for this step.
Step 3: D-Fructose 6-phosphate => D-Fructose 1,6-bisphosphate. ATP + D-Fructose 6-phosphate <=> ADP + D-Fructose 1,6-bisphosphate (R00756, EC 2.7.1.11). Catalysed by 6-phosphofructokinase 2: CCDC5180_1853; ATP-dependent phosphofructokinase / diphosphate-dependent phosphofructokinase: CCDC5180_2730.
Step 4: D-Fructose 1,6-bisphosphate <=> D-Glyceraldehyde 3-phosphate. D-Fructose 1,6-bisphosphate <=> Glycerone phosphate + D-Glyceraldehyde 3-phosphate (R01068, EC 4.1.2.13). Catalysed by fructose-bisphosphate aldolase, class II: CCDC5180_0336.

Further reactions:
- Glycine => L-Serine. 5,10-Methylenetetrahydrofolate + Glycine + H2O <=> Tetrahydrofolate + L-Serine (R00945, EC 2.1.2.1). Catalysed by glycine hydroxymethyltransferase: CCDC5180_0064, CCDC5180_1001.
- 2-Phospho-D-glycerate <=> Phosphoenolpyruvate. 2-Phospho-D-glycerate <=> Phosphoenolpyruvate + H2O (R00658, EC 4.2.1.11). Catalysed by enolase 1/2/3: CCDC5180_0938.
- Oxaloacetate => (S)-Malate. (S)-Malate + NAD+ <=> Oxaloacetate + NADH + H+ (R00342, EC 1.1.1.37). Catalysed by malate dehydrogenase: CCDC5180_1139.
- Acetate <=> Acetyl phosphate. ATP + Acetate <=> ADP + Acetyl phosphate (R00315, EC 2.7.2.1). Catalysed by acetate kinase: CCDC5180_0378.
- Acetyl phosphate <=> Acetyl-CoA. Acetyl-CoA + Orthophosphate <=> CoA + Acetyl phosphate (R00230, EC 2.3.1.8). Catalysed by phosphate acetyltransferase: CCDC5180_0377.
- Acetate <=> Acetyl-CoA. ATP + Acetate + CoA <=> AMP + Diphosphate + Acetyl-CoA (R00235, EC 6.2.1.1). Catalysed by acetyl-CoA synthetase: CCDC5180_3347.
- (2R)-3-Sulfolactate => 3-Sulfopyruvate. (2R)-3-Sulfolactate + NAD+ <=> 3-Sulfopyruvate + NADH + H+ (R07136, EC 1.1.1.37). Catalysed by malate dehydrogenase: CCDC5180_1139.
- D-Fructose 1,6-bisphosphate => D-Fructose 6-phosphate. D-Fructose 1,6-bisphosphate + H2O <=> D-Fructose 6-phosphate + Orthophosphate (R00762, EC 3.1.3.11). Catalysed by fructose-1,6-bisphosphatase II: CCDC5180_1007.
- L-Serine => 5,10-Methylenetetrahydromethanopterin. L-Serine + 5,6,7,8-Tetrahydromethanopterin <=> 5,10-Methylenetetrahydromethanopterin + Glycine + H2O (R09099, EC 2.1.2.1). Catalysed by glycine hydroxymethyltransferase: CCDC5180_0064, CCDC5180_1001.
- 2-Phospho-D-glycerate <=> 3-Phospho-D-glycerate (R01518, EC 5.4.2.11). Catalysed by 2,3-bisphosphoglycerate-dependent phosphoglycerate mutase: CCDC5180_0451.
- Phosphoenolpyruvate => Enolpyruvoyl-2-diphospho-5'-guanosine. Phosphoenolpyruvate + GTP <=> Enolpyruvoyl-2-diphospho-5'-guanosine + Diphosphate (R12646, EC 2.7.7.105). Catalysed by 2-phospho-L-lactate/phosphoenolpyruvate guanylyltransferase: CCDC5180_2704.
- Enolpyruvoyl-2-diphospho-5'-guanosine + 7,8-Didemethyl-8-hydroxy-5-deazariboflavin => Dehydro coenzyme F420-0. Enolpyruvoyl-2-diphospho-5'-guanosine + 7,8-Didemethyl-8-hydroxy-5-deazariboflavin <=> GMP + Dehydro coenzyme F420-0 (R12648, EC 2.7.8.28). Catalysed by LPPG:FO 2-phospho-L-lactate transferase: CCDC5180_2972.
- Dehydro coenzyme F420-0 => Coenzyme F420-0. Coenzyme F420-0 + FMN <=> Dehydro coenzyme F420-0 + Reduced FMN (R12720, EC 1.3.8.17). Catalysed by dehydro coenzyme F420 reductase / coenzyme F420-0:L-glutamate ligase / coenzyme F420-1:gamma-L-glutamate ligase: CCDC5180_2973.
- S-(Hydroxymethyl)glutathione => S-Formylglutathione. S-(Hydroxymethyl)glutathione + NAD+ <=> S-Formylglutathione + NADH + H+ (R06983, EC 1.1.1.284). Catalysed by S-(hydroxymethyl)glutathione dehydrogenase / alcohol dehydrogenase: CCDC5180_0696.

Compounds on the reference map, across all species:
CO2; Pyruvate; Acetyl-CoA; Acetate; Oxaloacetate; Glycine; Glyoxylate; Formate; L-Serine; Formaldehyde; Phosphoenolpyruvate; L-Tyrosine; D-Fructose 6-phosphate; Tetrahydrofolate; Glycerone phosphate; D-Glyceraldehyde 3-phosphate; Methanol; 5,10-Methylenetetrahydrofolate; (S)-Malate; Hydroxypyruvate; Glycerone; 3-Phospho-D-glycerate; D-Ribulose 5-phosphate; Methylamine; Acetyl phosphate; D-Xylulose 5-phosphate; CO; D-Glycerate; 2-Oxoadipate; D-Fructose 1,6-bisphosphate; Tyramine; Dimethylamine; Trimethylamine; Sulfoacetaldehyde; 2-Phospho-D-glycerate; Methanofuran; Coenzyme F420; Formylmethanofuran; O-Phospho-L-serine; S-Formylglutathione; N-Methyl-L-glutamate; Reduced coenzyme F420; Trimethylamine N-oxide; 5,6,7,8-Tetrahydromethanopterin; 5-Formyl-5,6,7,8-tetrahydromethanopterin; Methane; 3-Phosphonooxypyruvate; Coenzyme M; 2-(Methylthio)ethanesulfonate; 5,10-Methenyltetrahydromethanopterin; L-Malyl-CoA; 5,10-Methylenetetrahydromethanopterin; 5-Methyl-5,6,7,8-tetrahydromethanopterin; Coenzyme B; 5-Amino-6-(1-D-ribitylamino)uracil; Coenzyme M 7-mercaptoheptanoylthreonine-phosphate heterodisulfide; 3-Sulfopyruvate; D-arabino-Hex-3-ulose 6-phosphate; (2R)-O-Phospho-3-sulfolactate; (2R)-3-Sulfolactate; S-(Hydroxymethyl)glutathione; (R)-(Homo)2-citrate; 2-Oxopimelate; 2-Oxosuberate; 7-Oxoheptanoic acid; 7-Mercaptoheptanoic acid; 7-Mercaptoheptanoylthreonine; (-)-threo-Iso(homo)2-citrate; (R)-(Homo)3-citrate; (-)-threo-Iso(homo)3-citrate; 5-Methyl-H4SPT; Tetrahydrosarcinapterin; Coenzyme F420-3; Coenzyme F420-1; Coenzyme F420-0; 7,8-Didemethyl-8-hydroxy-5-deazariboflavin; (2S)-Lactyl-2-diphospho-5'-guanosine; (2S)-2-Phospholactate; cis-(Homo)2-aconitate; cis-(Homo)3-aconitate; gamma-Glutamyltyramine; (5-Formylfuran-3-yl)methyl phosphate; [5-(Aminomethyl)furan-3-yl]methyl phosphate; [5-(Aminomethyl)furan-3-yl]methyl diphosphate; (4-{4-[2-(gamma-L-Glutamylamino)ethyl]phenoxymethyl}furan-2-yl)methanamine; 5-Amino-5-(4-hydroxybenzyl)-6-(D-ribitylimino)-5,6-dihydrouracil; Dehydro coenzyme F420-0; Enolpyruvoyl-2-diphospho-5'-guanosine

The pathway described above: Methane metabolism - Mycobacterium tuberculosis CCDC5180
KEGG pathway mtl00680
Class: Metabolism > Energy metabolism

Methane is metabolized principally by methanotrophs and methanogens in the global carbon cycle. Methanotrophs consume methane as the only source of carbon, while methanogens produce methane as a metabolic byproduct. Methylotrophs, which are microorganisms that can obtain energy for growth by oxidizing one-carbon compounds, such as methanol and methane, are situated between methanotrophs and methanogens. Methanogens can obtain energy for growth by converting a limited number of substrates to methane under anaerobic conditions. Three types of methanogenic pathways are known: CO2 to methane, methanol to methane, and acetate to methane. Methanogens use 2-mercaptoethanesulfonate (CoM; coenzyme M) as the terminal methyl carrier in methanogenesis and have four enzymes for CoM biosynthesis. Coenzyme B-Coenzyme M heterodisulfide reductase (Hdr), requiring for the final reaction steps of methanogenic pathway, is divided into two types: cytoplasmic HdrABC in most methanogens and membrane-bound HdrED in Methanosarcina species. In methanotrophs and methyltrophs methane is oxidized to form formaldehyde, which is at the diverging point for further oxidation to CO2 for energy source and assimilation for biosynthesis. There are three pathways that convert formaldehyde to C2 or C3 compounds: serine pathway, ribulose monophosphate pathway, and xylulose monophosphate pathway. The first two pathways are found in prokaryotes and the third is found in yeast. As a special case of methylotrophs, various amines can be used as carbon sources in trimethylamine metabolism.

Modules complete in this genome:
- Serine biosynthesis, glycerate-3P => serine (M00020)

Related pathways:
- Glycolysis / Gluconeogenesis; Pentose phosphate pathway; Glycine, serine and threonine metabolism; Lysine biosynthesis; Glyoxylate and dicarboxylate metabolism; Other carbon fixation pathways; Riboflavin metabolism; Folate biosynthesis; Nitrogen metabolism; Sulfur metabolism
